Bile acid metabolism in Acinetobacter radioresistens SK82
Subsystem of AGORA2 Acinetobacter radioresistens SK82, a genome-scale metabolic model of Acinetobacter radioresistens SK82, version 2.01. It holds 4 reactions and 6 genes.

1. 7alpha,12alpha-dihydroxy-3-oxochol-4-enoate hydro-lyase (DHOCEHL)
   7alpha,12alpha-Dihydroxy-3-oxochol-4-enoate ⇌ H2O + 12alpha-Hydroxy-3-oxochola-4,6-dienoate  (cytosol)
   Genes: WP_005020073.1

2. Glycodeoxycholate hydrolysis by bile salt hydrolase (EC 3.5.1.24), periplasmatic (GDCABSHepp)
   Glycodeoxycholic Acid + H2O → deoxycholic acid + Glycine + H+  (periplasm)

3. rxn03289 (HC01459OR)
   3alpha,7alpha,12alpha,24-Tetrahydroxy-5beta-cholestanoyl-CoA + NAD+ ⇌ 3alpha,7alpha,12alpha-trihydroxy-24-oxo-5beta-cholestan-26-oyl-CoA(4-) + H+ + NADH  (cytosol)
   Genes: WP_005017563.1 or ACIRA0001_RS07780 or ACIRA0001_RS15760 or ACIRA0001_RS13040 or WP_005024829.1

4. Taurodeoxycholate hydrolysis by bile salt hydrolase (EC 3.5.1.24), periplasmatic (TDCABSHepp)
   H2O + Taurodeoxycholic acid → deoxycholic acid + Taurine  (periplasm)

Genes: WP_005020073.1, WP_005017563.1, ACIRA0001_RS07780, ACIRA0001_RS15760, ACIRA0001_RS13040, WP_005024829.1